AGORA2 Bacillus amyloliquefaciens TA208: Pentose phosphate pathway
Organism: Bacillus amyloliquefaciens TA208
25 reactions and 20 genes.

reaction | equation | compartment | EC | gene rule | PMID
Deoxyribokinase | ATP + 2-deoxy-D-ribose => 2-deoxy-D-ribose 5-phosphate(2-) + ADP + H+ | cytosol | 2.7.1.15 | BAMTA208_RS17575 | -
2-Deoxy-D-ribose-5-phosphate acetaldehyde-lyase | 2-deoxy-D-ribose 5-phosphate(2-) <=> Acetaldehyde + Glyceraldehyde 3-phosphate | cytosol | 4.1.2.4 | BAMTA208_RS19205 | -
Transaldolase | Glyceraldehyde 3-phosphate + Sedoheptulose 7-phosphate <=> D-Erythrose 4-phosphate + D-Fructose 6-phosphate | cytosol | 2.2.1.2 | BAMTA208_RS18145 | -
Sedoheptulose 1,7-bisphosphate D-glyceraldehyde-3-phosphate-lyase | Sedoheptulose 1,7-bisphosphate <=> Dihydroxyacetone phosphate + D-Erythrose 4-phosphate | cytosol | 4.1.2.13 | BAMTA208_RS18150 | -
Transketolase | D-Erythrose 4-phosphate + D-xylulose 5-phosphate(2-) <=> D-Fructose 6-phosphate + Glyceraldehyde 3-phosphate | cytosol | 2.2.1.1 | BAMTA208_RS07900 | -
Transketolase | alpha-D-Ribose 5-phosphate + D-xylulose 5-phosphate(2-) <=> Glyceraldehyde 3-phosphate + Sedoheptulose 7-phosphate | cytosol | 2.2.1.1 | BAMTA208_RS07900 | -
ATPSedoheptulose 7-phosphate 1-phosphotransferase | ATP + Sedoheptulose 7-phosphate => ADP + H+ + Sedoheptulose 1,7-bisphosphate | cytosol | 2.7.1.11 | BAMTA208_RS13790 | -
2-Deoxy-D-Ribose 1-Phosphate 1, 5-Phosphomutase Ec:5.4.2.7 | 2-Deoxy-D-ribose 1-phosphate <=> 2-deoxy-D-ribose 5-phosphate(2-) | cytosol | 5.4.2.7 | BAMTA208_RS20090 | -
beta-D-Glucose-6-phosphateNADP+ 1-oxoreductase | beta-D-glucose 6-phosphate + NADP+ <=> 6-phospho-D-glucono-1,5-lactone + H+ + NADPH | cytosol | 1.1.1.49 | BAMTA208_RS11780 | -
6-Phosphogluconolactonase | 6-phospho-D-glucono-1,5-lactone + H2O => 6-Phospho-D-gluconate + H+ | cytosol | 3.1.1.31 | BAMTA208_RS10260 | -
Phosphogluconate Dehydrogenase | 6-Phospho-D-gluconate + NADP+ => CO2 + NADPH + D-ribulose 5-phosphate(2-) | cytosol | 1.1.1.351, 1.1.1.44 | BAMTA208_RS11785 | -
Ribulose 5-Phosphate 3-Epimerase | D-ribulose 5-phosphate(2-) <=> D-xylulose 5-phosphate(2-) | cytosol | 5.1.3.1 | BAMTA208_RS08965 | -
Ribose-5-Phosphate Isomerase | alpha-D-Ribose 5-phosphate <=> D-ribulose 5-phosphate(2-) | cytosol | 5.3.1.6 | BAMTA208_RS18050 | -
phosphogluconate dehydrogenase, NAD-dependent | 6-Phospho-D-gluconate + NAD+ => CO2 + NADH + D-ribulose 5-phosphate(2-) | cytosol | - | BAMTA208_RS11785 | -
glucose 6-phosphate dehydrogenase | D-Glucose 6-phosphate + NADP+ => 6-phospho-D-glucono-1,5-lactone + H+ + NADPH | cytosol | - | BAMTA208_RS11780 | -
beta-D-Glucose:NAD+ 1-oxoreductase | beta D-glucose + NAD+ <=> Gluconolactone + H+ + NADH | cytosol | 1.1.1.47 | BAMTA208_RS01880 or BAMTA208_RS01360 | -
D-Glucono-1,5-lactone lactonohydrolase | Gluconolactone + H2O <=> D-gluconate + H+ | cytosol | 3.1.1.17 | BAMTA208_RS16205 or BAMTA208_RS19415 | -
gluconokinase | ATP + D-gluconate => 6-Phospho-D-gluconate + ADP + H+ | cytosol | 2.7.1.12 | BAMTA208_RS16720 | -
beta-D-Glucose:NADP+ 1-oxoreductase | beta D-glucose + NADP+ <=> Gluconolactone + H+ + NADPH | cytosol | 1.1.1.47 | BAMTA208_RS01880 or BAMTA208_RS01360 | -
Phosphopentomutase | alpha-D-Ribose 1-phosphate <=> alpha-D-Ribose 5-phosphate | cytosol | 5.4.2.-, 5.4.2.2, 5.4.2.7 | BAMTA208_RS20090 | -
Phosphoribosylpyrophosphate Synthetase | ATP + alpha-D-Ribose 5-phosphate <=> AMP + H+ + 5-Phospho-alpha-D-ribose 1-diphosphate | cytosol | 2.7.6.1 | BAMTA208_RS00290 | -
Ribokinase | ATP + D-ribose => ADP + H+ + alpha-D-Ribose 5-phosphate | cytosol | 2.7.1.15 | BAMTA208_RS17575 | -
D-Ribulokinase | ATP + D-ribulose => ADP + H+ + D-ribulose 5-phosphate(2-) | cytosol | 2.7.1.47 | BAMTA208_RS13600 | -
L-ribulokinase (L-ribulose) | ATP + L-Ribulose => ADP + H+ + L-Ribulose 5-phosphate | cytosol | 2.7.1.16 | BAMTA208_RS13600 | -
Xylulokinase | ATP + D-xylulose => ADP + H+ + D-xylulose 5-phosphate(2-) | cytosol | 2.7.1.17 | BAMTA208_RS08080 | -